One subsystem of gapfilled_cpd00345_c0 (C-CoMP-STC/GEM-mit1002), a genome-scale metabolic model of an organism or community that the file does not name: 9 reactions and 7 genes.
The model file names no subsystems; reactions are grouped by the subsystem or pathway that their identifiers have in BiGG, VMH, KEGG or MetaCyc, so a group may be only a fragment of its pathway.

1. maltose glucohydrolase, EC 3.2.1.20
   H2O + Maltose → 2 D-Glucose  (cytosol)
   Genes: 2796

2. Amylomaltase (maltotetraose), EC 2.4.1.25, 2.4.1.8, 3.2.1.20
   Maltose + Maltotetraose ⇌ D-Glucose + Maltopentaose  (cytosol)
   Genes: 2317

3. Maltose:phosphate 1-beta-D-glucosyltransferase, EC 2.4.1.8
   Phosphate + Maltose ⇌ D-Glucose + beta-D-Glucose 1-phosphate  (cytosol)
   Genes: 1473

4. Amylomaltase (maltopentaose), EC 2.4.1.25, 2.4.1.8, 3.2.1.20
   Maltose + Maltopentaose ⇌ D-Glucose + Maltohexaose  (cytosol)
   Genes: 2317

5. Amylomaltase (maltotriose), EC 2.4.1.25, 2.4.1.8, 3.2.1.20
   Maltose + Amylotriose ⇌ D-Glucose + Maltotetraose  (cytosol)
   Genes: 2317

6. alpha,alpha-Trehalose glucohydrolase, EC 3.2.1.28
   H2O + TRHL ⇌ 2 D-Glucose  (cytosol)
   Genes: 340

7. beta-D-Glucose 1-phosphate 1,6-phosphomutase, EC 5.4.2.6
   beta-D-Glucose 1-phosphate ⇌ beta-D-Glucose 6-phosphate  (cytosol)

8. sucrose:phosphate alpha-D-glucosyltransferase, EC 2.4.1.7
   Phosphate + Sucrose ⇌ D-Fructose + Glucose-1-phosphate  (cytosol)
   Genes: 2422

9. ATP:alpha-D-glucose-1-phosphate adenylyltransferase, EC 2.7.7.27
   ATP + Glucose-1-phosphate → PPi + ADPglucose  (cytosol)
   Genes: 1597 or 968

Subsystem: Starch and sucrose metabolism